AGORA2 Enterococcus faecalis Merz96: Lysine metabolism
Organism: Enterococcus faecalis Merz96
10 reactions and 14 genes.

1. N2-(D-1-carboxylethyl)-L-lysine:NADP+ oxidoreductase (L-lysine-forming)
   Water + Lysopine + Nicotinamide adenine dinucleotide phosphate <-> proton + L-lysine + Nicotinamide adenine dinucleotide phosphate - reduced + Pyruvate  (cytosol)
   Genes: WP_002362189.1 or EFGG_RS09320 or EFGG_RS15200 or WP_002368192.1

2. lysine decarboxylase, EC 4.1.1.18
   proton + L-lysine -> 1,5-Diaminopentane + Carbon dioxide  (cytosol)

3. 4-hydroxy-tetrahydrodipicolinate synthase
   L-Aspartate 4-semialdehyde + Pyruvate <-> 4-hydroxy-tetrahydrodipicolinate + Water + proton  (cytosol)
   Genes: 565645.4.197.peg or 565645.4.2269.peg

4. 4-hydroxy-tetrahydrodipicolinate reductase
   4-hydroxy-tetrahydrodipicolinate + proton + Nicotinamide adenine dinucleotide - reduced <-> Water + Nicotinamide adenine dinucleotide + 2,3,4,5-Tetrahydrodipicolinate  (cytosol)
   Genes: 565645.4.1969.peg

5. L,L-diaminopimelate aminotransferase (irreversible)
   L-glutamate + Water + proton + 2,3,4,5-Tetrahydrodipicolinate -> LL-2,6-Diaminoheptanedioate + 2-Oxoglutarate  (cytosol)
   Genes: 565645.4.2311.peg

6. diaminopimelate epimerase, EC 5.1.1.7
   LL-2,6-Diaminoheptanedioate <-> meso-2,6-Diaminoheptanedioate  (cytosol)
   Genes: WP_002367903.1 or EFGG_RS07210

7. Acetyl-L,L-diaminopimelate aminotransferase, EC 2.6.1.-
   2-Oxoglutarate + N6-Acetyl-LL-2,6-diaminoheptanedioate <-> N Acetyl L 2 amino 6 oxopimelate + L-glutamate  (cytosol)
   Genes: 565645.4.2310.peg or 565645.4.639.peg

8. 2,3,4,5-Tetrahydrodipicolinate:NAD+ oxidoreductase
   Nicotinamide adenine dinucleotide + 2,3,4,5-Tetrahydrodipicolinate <-> 2,3-Dihydrodipicolinate + proton + Nicotinamide adenine dinucleotide - reduced  (cytosol)
   Genes: WP_002381057.1

9. dihydrodipicolinate reductase (NADPH), EC 1.3.1.26
   2,3-Dihydrodipicolinate + proton + Nicotinamide adenine dinucleotide phosphate - reduced -> Nicotinamide adenine dinucleotide phosphate + 2,3,4,5-Tetrahydrodipicolinate  (cytosol)
   Genes: WP_002381057.1

10. N-acetyl-L,L-diaminopimelate deacetylase irreversible
   Water + N6-Acetyl-LL-2,6-diaminoheptanedioate -> LL-2,6-Diaminoheptanedioate + Acetate  (cytosol)
   Genes: 565645.4.603_17.peg